iJDZ836 (Fxe/biomodels): Reactions with no subsystem (part 3 of 5)
Organism: Neurospora crassa OR74A
1099 reactions and 667 genes.

409. RXN2T-45-154-45-L2R
   UDP + H2O <-> H+ + phosphate + uridine-5'-phosphate  (z0)
   Genes: NCU08027

410. UMPKI-45-RXN-45-L2R
   ATP + uridine-5'-phosphate -> ADP + UDP  (z0)
   Genes: NCU02812

411. NICOTINATEPRIBOSYLTRANS-45-RXN-45-R2L
   nicotinate + H+ + 5-phospho-alpha-D-ribose 1-diphosphate -> nicotinate mononucleotide + diphosphate  (z0)
   Genes: nic-6

412. URACIL-45-PRIBOSYLTRANS-45-RXN-45-R2L
   5-phospho-alpha-D-ribose 1-diphosphate + uracil -> diphosphate + uridine-5'-phosphate  (z0)
   Genes: NCU06261 or NCU01446

413. GUANPRIBOSYLTRAN-45-RXN-45-L2R
   guanine + 5-phospho-alpha-D-ribose 1-diphosphate -> GMP + diphosphate  (z0)
   Genes: NCU05542

414. GUANINE-45-DEAMINASE-45-RXN-45-L2R
   guanine + H2O -> ammonia + xanthine  (z0)
   Genes: NCU09621 or NCU07309

415. RXN2T-45-272-45-L2R
   ATP + beta-D-ribopyranose -> ADP + H+ + D-ribose-5-phosphate  (z0)
   Genes: NCU04339

416. ADENOSINE-45-KINASE-45-RXN-45-L2R
   adenosine + ATP -> ADP + AMP + H+  (z0)
   Genes: NCU00414

417. 5-46-3-46-1-46-23-45-RXN-45-L2R
   5-methylthioribose-1-phosphate -> 5-methylthioribulose-1-phosphate  (z0)
   Genes: NCU02226

418. R145-45-RXN-45-L2R
   5-methylthioribulose-1-phosphate -> 5-(methylthio)-2,3-dioxopentyl phosphate + H2O  (z0)
   Genes: NCU09264

419. R82-45-RXN-45-L2R
   5-(methylthio)-2,3-dioxopentyl phosphate -> 2-hydroxy-3-keto-5-methylthio-1-phosphopentene + H+  (z0)

420. R83-45-RXN-45-L2R
   2-hydroxy-3-keto-5-methylthio-1-phosphopentene + H2O -> 1,2-dihydroxy-5-(methylthio)pent-1-en-3-one + phosphate  (z0)

421. 3-46-1-46-3-46-77-45-RXN-45-R2L
   1,2-dihydroxy-5-(methylthio)pent-1-en-3-one + H+ + phosphate -> 5-(methylthio)-2,3-dioxopentyl phosphate + H2O  (z0)
   Genes: NCU06228

422. METHYLTHIOADENOSINE-45-NUCLEOSIDASE-45-RXN-45-L2R
   S-methyl-5'-thioadenosine + H2O -> adenine + S-methyl-5-thio-D-ribose  (z0)

423. 5-45-METHYLTHIORIBOSE-45-KINASE-45-RXN-45-L2R
   ATP + S-methyl-5-thio-D-ribose -> ADP + 5-methylthioribose-1-phosphate + H+  (z0)

424. SPERMINE-45-SYNTHASE-45-RXN-45-L2R
   S-adenosyl-L-methioninamine + spermidine -> S-methyl-5'-thioadenosine + H+ + spermine  (z0)

425. RXN-45-9015-45-L2R
   oxygen + spermine + H2O -> 3-aminopropanal + hydrogen peroxide + spermidine  (z0)
   Genes: NCU08925

426. RXN2T-45-459-45-L2R
   3-aminopropanal + NAD+ + H2O -> beta-alanine + NADH + 2 H+  (z0)
   Genes: NCU00378 or NCU03415 or NCU07053

427. PANTOATE-45-BETA-45-ALANINE-45-LIG-45-RXN-45-L2R
   ATP + beta-alanine + L-pantoate -> AMP + (R)-pantothenate + diphosphate + H+  (z0)
   Genes: pan-4

428. PANTOTHENATE-45-KIN-45-RXN-45-L2R
   ATP + (R)-pantothenate -> D-4'-phosphopantothenate + ADP + H+  (z0)
   Genes: NCU03154

429. P-45-PANTOCYSLIG-45-RXN-45-L2R
   D-4'-phosphopantothenate + CTP + L-cysteine -> CMP + diphosphate + H+ + R-4'-phosphopantothenoyl-L-cysteine  (z0)
   Genes: NCU09090

430. P-45-PANTOCYSDECARB-45-RXN-45-L2R
   H+ + R-4'-phosphopantothenoyl-L-cysteine -> CO2 + 4'-phosphopantetheine  (z0)
   Genes: NCU04237

431. PANTEPADENYLYLTRAN-45-RXN-45-L2R
   ATP + 4'-phosphopantetheine + H+ -> dephospho-CoA + diphosphate  (z0)
   Genes: NCU06029

432. DEPHOSPHOCOAKIN-45-RXN-45-L2R
   ATP + dephospho-CoA -> ADP + CoA + H+  (z0)
   Genes: NCU00369

433. RXN2T-45-458-45-L2R
   3-aminopropanal + NADP+ + H2O -> beta-alanine + NADPH + 2 H+  (z0)
   Genes: NCU00378 or NCU03415 or NCU07053

434. UREASE-45-RXN-45-L2R
   urea + H2O -> 2 ammonia + CO2  (z0)
   Genes: NCU03127

435. CYANAMIDE-45-HYDRATASE-45-RXN-45-L2R
   urea <-> cyanamide + H2O  (z0)
   Genes: NCU04466

436. ORNITHINE-45-GLU-45-AMINOTRANSFORASE-45-RXN-45-L2R
   2-oxoglutarate + L-ornithine -> L-glutamate + L-glutamate gamma-semialdehyde  (z0)
   Genes: ota

437. GLUTDEHYD-45-RXN-45-R2L
   2-oxoglutarate + ammonia + NADPH + 2 H+ -> L-glutamate + NADP+ + H2O  (z0)
   Genes: am

438. HOMOCITRATE-45-SYNTHASE-45-RXN-45-L2R
   2-oxoglutarate + acetyl-CoA + H2O -> CoA + (R)-homocitrate + H+  (z0)
   Genes: lys-5

439. RXN3O-45-1983-45-L2R
   (R)-homocitrate -> cis-homoaconitate + H2O  (z0)
   Genes: lys-6

440. HOMOACONITATE-45-HYDRATASE-45-RXN-45-R2L
   cis-homoaconitate + H2O -> homoisocitrate  (z0)
   Genes: lys-6

441. 1-46-1-46-1-46-87-45-RXN-45-L2R
   homoisocitrate + NAD+ -> 2-oxoadipate + CO2 + NADH  (z0)
   Genes: lys-7

442. HISTIDPHOS-45-RXN-45-L2R
   L-histidinol-phosphate + H2O -> histidinol + phosphate  (z0)
   Genes: NCU06974

443. HISTOLDEHYD-45-RXN-45-L2R
   histidinol + NAD+ -> histidinal + NADH + H+  (z0)
   Genes: his-3

444. HISTALDEHYD-45-RXN-45-L2R
   histidinal + NAD+ + H2O -> L-histidine + NADH + 2 H+  (z0)
   Genes: his-3

445. RXN-45-8001-45-L2R
   histidinol + 2 NAD+ + H2O <-> L-histidine + 2 NADH + 3 H+  (z0)
   Genes: his-3

446. SUCCSEMIALDDEHYDROG-45-RXN-45-L2R
   NADP+ + succinate semialdehyde + H2O -> NADPH + 2 H+ + succinate  (z0)
   Genes: NCU00936

447. SUCCINYL-45-COA-45-HYDROLASE-45-RXN-45-L2R
   succinyl-CoA + H2O <-> CoA + H+ + succinate  (z0)
   Genes: NCU00580

448. SUCCINATE-45-SEMIALDEHYDE-45-DEHYDROGENASE-45-RXN-45-L2R
   NAD+ + succinate semialdehyde + H2O -> NADH + 2 H+ + succinate  (z0)
   Genes: NCU00936

449. RXN0-45-5114-45-L2R
   3-phospho-L-serine + H2O -> phosphate + L-serine  (z0)
   Genes: NCU02004

450. RXN-45-5641-45-L2R
   H+ + L-serine -> CO2 + ethanolamine  (z0)

451. ETHANOLAMINE-45-KINASE-45-RXN-45-L2R
   ATP + ethanolamine -> ADP + phosphoryl-ethanolamine + H+  (z0)
   Genes: NCU02726

452. 2-46-1-46-1-46-103-45-RXN-45-L2R
   phosphoryl-ethanolamine + S-adenosyl-L-methionine -> S-adenosyl-L-homocysteine + N-methylethanolamine phosphate + H+  (z0)

453. RXN-45-5642-45-L2R
   N-methylethanolamine phosphate + S-adenosyl-L-methionine -> S-adenosyl-L-homocysteine + N-dimethylethanolamine phosphate + H+  (z0)

454. RXN-45-5643-45-L2R
   N-dimethylethanolamine phosphate + S-adenosyl-L-methionine -> S-adenosyl-L-homocysteine + phosphoryl-choline + H+  (z0)

455. 2-46-7-46-7-46-15-45-RXN-45-L2R
   CTP + phosphoryl-choline + H+ -> CDP-choline + diphosphate  (z0)
   Genes: NCU03880

456. RXN2T-45-266-45-L2R
   CDP-choline + 1-18:3-2-18:2-diacylglycerol -> CMP + 1-18:3-2-18:2-phosphatidylcholine + H+  (z0)
   Genes: NCU01993 or NCU03223

457. RXN2T-45-177-45-L2R
   1-18:3-2-18:2-phosphatidylcholine + H2O -> choline + 1-18:2-2-18:3-phosphatidate + H+  (z0)
   Genes: NCU06342 or NCU10400 or NCU03955

458. RXN2T-45-426-45-L2R
   1-18:2-2-18:3-phosphatidate + 1-16:0-2-18:1-diacylglycerol <-> 1-16:0-2-18:1-3-18:2-triacylglycerol + 1-linoleneoyl-2-lyso-phosphatidate  (z0)
   Genes: NCU02416

459. RXN2T-45-224-45-L2R
   1-16:0-2-18:1-3-18:2-triacylglycerol + H2O -> 1-18:3-2-16:0-diacylglycerol + H+ + stearate  (z0)
   Genes: NCU03325 or NCU10506 or NCU00761

460. RXN2T-45-318-45-L2R
   1-18:3-2-16:0-diacylglycerol + stearoyl-CoA -> CoA + 1-16:0-2-18:1-3-18:2-triacylglycerol  (z0)
   Genes: NCU02665

461. RXN2T-45-430-45-L2R
   1-18:1-2-18:2-phosphatidate + 1-16:0-2-18:1-diacylglycerol <-> 1-16:0-2-18:1-3-18:2-triacylglycerol + 1-oleyl-2-lyso-phosphatidate  (z0)
   Genes: NCU02416

462. RXN2T-45-225-45-L2R
   1-16:0-2-18:1-3-18:2-triacylglycerol + H2O -> 1-16:0-2-18:0-diacylglycerol + alpha-linolenate + H+  (z0)
   Genes: NCU03325 or NCU10506 or NCU00761

463. RXN2T-45-242-45-L2R
   1-16:0-2-18:0-diacylglycerol + H2O -> glycerol 1-stearate + palmitate + H+  (z0)

464. RXN2T-45-259-45-L2R
   glycerol 1-stearate + H2O -> glycerol + H+ + stearate  (z0)
   Genes: NCU06700

465. TriacylglycerideComposition
   sn-glycerol-3-phosphate + 1.05 linoleate + 0.15 alpha-linolenate + 0.9 oleate + 0.6 palmitate + 0.3 stearate -> Triacylglycerols-bm  (z0)

466. LipidComposition
   0.82 Phosphoglycerides-bm + 0.18 Triacylglycerols-bm -> Lipids-bm  (z0)

467. RXN2T-45-124-45-L2R
   ATP + CoA + stearate -> AMP + diphosphate + stearoyl-CoA  (z0)
   Genes: NCU04380

468. RXN2T-45-314-45-L2R
   malonyl-CoA + NADPH + 4 H+ + stearoyl-CoA -> CO2 + CoA + arachidoyl-CoA + NADP+ + H2O  (z0)
   Genes: NCU08976 or NCU06694

469. RXN2T-45-197-45-L2R
   arachidoyl-CoA + H2O -> arachidate + CoA + H+  (z0)
   Genes: NCU00580

470. RXN2T-45-515-45-L2R
   arachidate + NADH + oxygen + H+ -> 20-hydroxyicosanoate + NAD+ + H2O  (z0)

471. RXN2T-45-308-45-L2R
   arachidoyl-CoA + sn-glycerol-3-phosphate -> CoA + 1-arachadoylglycerol 3-phosphate  (z0)
   Genes: NCU05985 or NCU11282

472. RXN2T-45-391-45-L2R
   1-18:1-2-18:2-phosphatidate + 1-18:0-2-18:1-diacylglycerol <-> 1-16:0-2-18:1-3-18:3-triacylglycerol + 1-arachadoylglycerol 3-phosphate  (z0)
   Genes: NCU02416

473. RXN2T-45-427-45-L2R
   1-18:2-2-18:3-phosphatidate + 1-16:0-2-18:1-diacylglycerol <-> 1-16:0-2-18:1-3-18:3-triacylglycerol + 1-linoleyl-2-lyso-phosphatidate  (z0)
   Genes: NCU02416

474. RXN2T-45-435-45-L2R
   1-18:3-2-16:0-phosphatidate + 1-16:0-2-18:1-diacylglycerol <-> 1-palmitoylglycerol 3-phosphate + 1-16:0-2-18:1-3-18:3-triacylglycerol  (z0)
   Genes: NCU02416

475. RXN2T-45-299-45-L2R
   1-palmitoylglycerol 3-phosphate + oleoyl-CoA -> CoA + 1-16:0-2-18:1-phosphatidate  (z0)
   Genes: NCU00168 or NCU07741 or NCU06194

476. RXN2T-45-359-45-L2R
   1-16:0-2-18:1-phosphatidate + 1-20:0-2-18:0-diacylglycerol <-> 1-arachadoylglycerol 3-phosphate + 1-16:0-2-18:0-3-18:1-triacylglycerol  (z0)
   Genes: NCU02416

477. RXN2T-45-375-45-L2R
   1-18:3-2-18:0-diacylglycerol + 1-20:0-2-18:0-phosphatidate <-> 1-arachadoylglycerol 3-phosphate + 1-18:0-2-18:1-3-18:2-triacylglycerol  (z0)
   Genes: NCU02416

478. RXN2T-45-382-45-L2R
   1-18:0-2-20:4-phosphatidate + 1-16:0-2-18:0-diacylglycerol <-> 1-16:0-2-18:1-3-18:2-triacylglycerol + 1-arachadoylglycerol 3-phosphate  (z0)
   Genes: NCU02416

479. RXN2T-45-436-45-L2R
   1-16:0-2-18:2-phosphatidate + 1-16:0-2-18:1-diacylglycerol <-> 1-palmitoylglycerol 3-phosphate + 1-16:0-2-18:1-3-18:2-triacylglycerol  (z0)
   Genes: NCU02416

480. RXN2T-45-292-45-L2R
   1-palmitoylglycerol 3-phosphate + linoleneoyl-CoA -> CoA + 1-18:3-2-16:0-phosphatidate  (z0)
   Genes: NCU00168 or NCU07741 or NCU06194

481. RXN2T-45-355-45-L2R
   1-18:3-2-16:0-phosphatidate + 1-20:0-2-18:0-diacylglycerol <-> 1-stearoylglycerol 3-phosphate + 1-18:0-2-18:1-3-18:2-triacylglycerol  (z0)
   Genes: NCU02416

482. RXN2T-45-383-45-L2R
   1-18:0-2-20:4-phosphatidate + 1-16:0-2-18:2-diacylglycerol <-> 1-stearoylglycerol 3-phosphate + 1-18:0-2-18:2-3-18:3-triacylglycerol  (z0)
   Genes: NCU02416

483. RXN2T-45-303-45-L2R
   linoleneoyl-CoA + 1-stearoylglycerol 3-phosphate -> CoA + 1-18:0-2-18:3-phosphatidate  (z0)
   Genes: NCU00168 or NCU07741 or NCU06194

484. RXN2T-45-432-45-L2R
   1-18:0-2-18:3-phosphatidate + 1-16:0-2-18:1-diacylglycerol <-> 1-16:0-2-18:1-3-18:2-triacylglycerol + 1-oleyl-2-lyso-phosphatidate  (z0)
   Genes: NCU02416

485. RXN2T-45-376-45-L2R
   1-18:3-2-16:0-diacylglycerol + 1-20:0-2-18:0-phosphatidate <-> 1-16:0-2-18:1-3-18:2-triacylglycerol + 1-arachadoylglycerol 3-phosphate  (z0)
   Genes: NCU02416

486. RXN2T-45-388-45-L2R
   1-18:0-2-20:4-phosphatidate + 1-18:1-2-18:1-diacylglycerol <-> 1-arachadoylglycerol 3-phosphate + 1-18:0-2-18:2-3-18:3-triacylglycerol  (z0)
   Genes: NCU02416

487. RXN2T-45-387-45-L2R
   1-18:1-2-18:1-phosphatidate + 1-18:1-2-18:1-diacylglycerol <-> 1-16:0-2-18:1-3-18:3-triacylglycerol + 1-arachadoylglycerol 3-phosphate  (z0)
   Genes: NCU02416

488. RXN2T-45-433-45-L2R
   1-18:0-2-18:3-phosphatidate + 1-16:0-2-18:1-diacylglycerol <-> 1-16:0-2-18:1-3-18:3-triacylglycerol + 1-stearoylglycerol 3-phosphate  (z0)
   Genes: NCU02416

489. RXN2T-45-294-45-L2R
   linoleoyl-CoA + 1-stearoylglycerol 3-phosphate -> CoA + 1-18:1-2-18:1-phosphatidate  (z0)
   Genes: NCU00168 or NCU07741 or NCU06194

490. RXN2T-45-286-45-L2R
   1-stearoylglycerol 3-phosphate + palmitoyl-CoA -> CoA + 1-16:0-2-18:0-phosphatidate  (z0)
   Genes: NCU00168 or NCU07741 or NCU06194

491. RXN2T-45-302-45-L2R
   linoleneoyl-CoA + 1-stearoylglycerol 3-phosphate -> CoA + 1-18:1-2-18:2-phosphatidate  (z0)
   Genes: NCU00168 or NCU07741 or NCU06194

492. RXN2T-45-281-45-L2R
   1-arachadoylglycerol 3-phosphate + stearoyl-CoA -> CoA + 1-20:0-2-18:0-phosphatidate  (z0)
   Genes: NCU00168 or NCU07741 or NCU06194

493. RXN2T-45-192-45-L2R
   1-20:0-2-18:0-phosphatidate + H2O -> 1-20:0-2-18:0-diacylglycerol + phosphate  (z0)
   Genes: NCU09692

494. RXN2T-45-233-45-L2R
   1-20:0-2-18:0-diacylglycerol + H2O -> glycerol 1-arachidate + H+ + stearate  (z0)

495. RXN2T-45-258-45-L2R
   glycerol 1-arachidate + H2O -> arachidate + glycerol + H+  (z0)
   Genes: NCU06700

496. PhosphoglycerolComposition
   0.07 3-phospho-L-serine + 0.1 1D-myo-inositol (1)-monophosphate + 1.15 sn-glycerol-3-phosphate + 1.26 linoleate + 0.16 alpha-linolenate + 0.34 oleate + 0.46 palmitate + 0.52 phosphoryl-choline + 0.3 phosphoryl-ethanolamine + 0.07 stearate -> Phosphoglycerides-bm  (z0)

497. RXN2T-45-511-45-L2R
   NADH + oxygen + H+ + stearate -> 18-hydroxystearate + NAD+ + H2O  (z0)

498. RXN2T-45-234-45-L2R
   1-20:0-2-18:0-diacylglycerol + H2O -> arachidate + glycerol 1-stearate + H+  (z0)

499. RXN2T-45-363-45-L2R
   1-18:0-2-20:4-phosphatidate + 1-20:0-2-18:0-diacylglycerol <-> 1-linoleneoyl-2-lyso-phosphatidate + 1-16:0-2-18:0-3-24:0-triacylglycerol  (z0)
   Genes: NCU02416

500. RXN2T-45-290-45-L2R
   linoleneoyl-CoA + 1-linoleneoyl-2-lyso-phosphatidate -> CoA + 1-18:3-2-18:3-phosphatidate  (z0)
   Genes: NCU00168 or NCU07741 or NCU06194

501. RXN2T-45-293-45-L2R
   linoleoyl-CoA + 1-linoleneoyl-2-lyso-phosphatidate -> CoA + 1-18:2-2-18:3-phosphatidate  (z0)
   Genes: NCU00168 or NCU07741 or NCU06194

502. RXN2T-45-190-45-L2R
   1-18:2-2-18:3-phosphatidate + H2O -> 1-18:3-2-18:2-diacylglycerol + phosphate  (z0)
   Genes: NCU09692

503. RXN2T-45-254-45-L2R
   1-18:3-2-18:2-diacylglycerol + H2O -> mono-linolein + alpha-linolenate + H+  (z0)

504. RXN2T-45-261-45-L2R
   mono-linolein + H2O -> glycerol + linoleate + H+  (z0)
   Genes: NCU06700

505. RXN2T-45-127-45-L2R
   ATP + CoA + linoleate <-> AMP + linoleoyl-CoA + diphosphate  (z0)
   Genes: NCU04380

506. RXN2T-45-333-45-L2R
   linoleoyl-CoA + 1-18:1-2-18:1-diacylglycerol -> CoA + 1-18:0-2-18:1-3-18:3-triacylglycerol  (z0)
   Genes: NCU02665

507. RXN2T-45-213-45-L2R
   1-18:0-2-18:1-3-18:3-triacylglycerol + H2O -> 1-18:0-2-18:1-diacylglycerol + alpha-linolenate + H+  (z0)
   Genes: NCU03325 or NCU10506 or NCU00761

508. RXN2T-45-325-45-L2R
   1-18:0-2-18:1-diacylglycerol + palmitoyl-CoA -> CoA + 1-16:0-2-18:0-3-18:1-triacylglycerol  (z0)
   Genes: NCU02665

509. RXN2T-45-219-45-L2R
   1-16:0-2-18:0-3-18:1-triacylglycerol + H2O -> 1-18:0-2-18:1-diacylglycerol + palmitate + H+  (z0)
   Genes: NCU03325 or NCU10506 or NCU00761

510. RXN2T-45-252-45-L2R
   1-18:0-2-18:1-diacylglycerol + H2O -> mono-olein + H+ + stearate  (z0)

511. RXN2T-45-263-45-L2R
   mono-olein + H2O -> glycerol + oleate + H+  (z0)
   Genes: NCU06700

512. RXN2T-45-125-45-L2R
   ATP + CoA + oleate <-> AMP + oleoyl-CoA + diphosphate  (z0)
   Genes: NCU04380

513. RXN2T-45-501-45-L2R
   oleoyl-CoA + sphinganine -> CoA + dihydro-sphinganine-18:1-ceramide + H+  (z0)

514. RXN2T-45-502-45-L2R
   dihydro-sphinganine-18:1-ceramide + NADP+ -> sphing-4-enine-18:1-ceramide + NADPH + H+  (z0)
   Genes: NCU08927

515. RXN2T-45-160-45-L2R
   sphing-4-enine-18:1-ceramide + H2O -> oleate + sphingosine  (z0)
   Genes: NCU10359 or NCU04721 or NCU02969

516. RXN-45-9644-45-L2R
   ATP + CoA + oleate -> AMP + oleoyl-CoA + diphosphate  (z0)
   Genes: NCU04380 or NCU01654 or NCU03929 or NCU06063

517. RXN-45-9666-45-L2R
   oleoyl-CoA + H2O -> CoA + oleate + H+  (z0)
   Genes: NCU00580

518. RXN-45-9601-45-L2R
   NADH + oleoyl-CoA + oxygen + H+ -> linoleoyl-CoA + NAD+ + 2 H2O  (z0)
   Genes: ods or NCU09497

519. LINOLEOYL-45-RXN-45-L2R
   linoleoyl-CoA + H2O -> CoA + linoleate + H+  (z0)
   Genes: NCU00580

520. RXN-45-9673-45-L2R
   ATP + CoA + linoleate -> AMP + linoleoyl-CoA + diphosphate  (z0)
   Genes: NCU04380 or NCU01654 or NCU06063

521. RXN2T-45-66-45-L2R
   linoleoyl-CoA + NADH + oxygen + H+ -> linolenoyl-CoA + NAD+ + 2 H2O  (z0)
   Genes: NCU02408 or NCU09497

522. LINOLENOYL-45-RXN-45-L2R
   linolenoyl-CoA + H2O -> CoA + alpha-linolenate + H+  (z0)
   Genes: NCU00580

523. RXN-45-1321-45-L2R
   alpha-linolenate + oxygen -> 13(S)-hydroperoxylinolenate  (z0)
   Genes: NCU04621

524. RXN1F-45-19-45-L2R
   13(S)-hydroperoxylinolenate -> 12,13(S)-epoxylinolenate + H2O  (z0)
   Genes: NCU09115

525. RXN2T-45-130-45-L2R
   ATP + CoA + 12,13(S)-epoxylinolenate -> AMP + OPC8-trans-2-enoyl-CoA + diphosphate  (z0)
   Genes: NCU08441

526. RXN2T-45-201-45-L2R
   OPC8-trans-2-enoyl-CoA + H2O -> CoA + 12-oxo-cis-10,15-phytodienoate + H+  (z0)
   Genes: NCU00580

527. RXN2T-45-129-45-L2R
   ATP + CoA + 12-oxo-cis-10,15-phytodienoate -> AMP + OPC8-trans-2-enoyl-CoA + diphosphate  (z0)
   Genes: NCU08441

528. 12-45-OXOPHYTODIENOATE-45-REDUCTASE-45-RXN-45-R2L
   12-oxo-cis-10,15-phytodienoate + NADPH + H+ <-> OPC-8:0 + NADP+  (z0)
   Genes: mig-3

529. RXN2T-45-131-45-L2R
   ATP + CoA + 13(S)-hydroperoxylinolenate -> AMP + OPC8-3-hydroxyacyl-CoA + diphosphate  (z0)
   Genes: NCU08441

530. RXN-45-10697-45-R2L
   OPC8-3-hydroxyacyl-CoA -> OPC8-trans-2-enoyl-CoA + H2O  (z0)
   Genes: NCU06448

531. RXN2T-45-126-45-L2R
   ATP + CoA + alpha-linolenate <-> AMP + linoleneoyl-CoA + diphosphate  (z0)
   Genes: NCU04380

532. RXN2T-45-288-45-L2R
   linoleneoyl-CoA + 1-oleyl-2-lyso-phosphatidate -> CoA + 1-18:1-2-18:3-phosphatidate  (z0)
   Genes: NCU00168 or NCU07741 or NCU06194

533. RXN2T-45-328-45-L2R
   linoleneoyl-CoA + 1-18:1-2-18:1-diacylglycerol -> CoA + 1-18:0-2-18:2-3-18:3-triacylglycerol  (z0)
   Genes: NCU02665

534. RXN2T-45-207-45-L2R
   1-18:0-2-18:2-3-18:3-triacylglycerol + H2O -> 1-18:3-2-18:2-diacylglycerol + H+ + stearate  (z0)
   Genes: NCU03325 or NCU10506 or NCU00761

535. RXN2T-45-255-45-L2R
   1-18:3-2-18:2-diacylglycerol + H2O -> mono-lineleolein + linoleate + H+  (z0)

536. RXN2T-45-265-45-L2R
   CDP-choline + 1-18:3-2-18:2-diacylglycerol -> CMP + 1-18:2-2-18:3-phosphatidylcholine + H+  (z0)
   Genes: NCU01993 or NCU03223

537. RXN2T-45-170-45-L2R
   1-18:2-2-18:3-phosphatidylcholine + H2O -> 1-18:3-2-18:2-diacylglycerol + phosphoryl-choline + H+  (z0)
   Genes: NCU03243

538. RXN2T-45-320-45-L2R
   1-18:3-2-18:2-diacylglycerol + stearoyl-CoA -> CoA + 1-18:0-2-18:2-3-18:3-triacylglycerol  (z0)
   Genes: NCU02665

539. RXN2T-45-205-45-L2R
   1-18:0-2-18:2-3-18:3-triacylglycerol + H2O -> 1-18:3-2-18:1-diacylglycerol + oleate + H+  (z0)
   Genes: NCU03325 or NCU10506 or NCU00761

540. RXN2T-45-246-45-L2R
   1-18:3-2-18:1-diacylglycerol + H2O -> mono-olein + alpha-linolenate + H+  (z0)

541. RXN2T-45-340-45-L2R
   oleoyl-CoA + 1-18:3-2-18:1-diacylglycerol -> CoA + 1-18:0-2-18:2-3-18:3-triacylglycerol  (z0)
   Genes: NCU02665

542. RXN2T-45-206-45-L2R
   1-18:0-2-18:2-3-18:3-triacylglycerol + H2O -> 1-18:1-2-18:1-diacylglycerol + alpha-linolenate + H+  (z0)
   Genes: NCU03325 or NCU10506 or NCU00761

543. RXN2T-45-250-45-L2R
   1-18:1-2-18:1-diacylglycerol + H2O -> mono-olein + oleate + H+  (z0)

544. RXN2T-45-249-45-L2R
   1-18:1-2-18:1-diacylglycerol + H2O -> mono-linolein + H+ + stearate  (z0)

545. RXN2T-45-251-45-L2R
   1-18:1-2-18:1-diacylglycerol + H2O -> glycerol 1-stearate + linoleate + H+  (z0)

546. RXN2T-45-341-45-L2R
   oleoyl-CoA + 1-18:1-2-18:1-diacylglycerol -> CoA + 1-18:0-2-18:1-3-18:2-triacylglycerol  (z0)
   Genes: NCU02665

547. RXN2T-45-215-45-L2R
   1-18:0-2-18:1-3-18:2-triacylglycerol + H2O -> arachidate + 1-18:3-2-16:0-diacylglycerol + H+  (z0)
   Genes: NCU03325 or NCU10506 or NCU00761

548. RXN2T-45-379-45-L2R
   1-18:0-2-20:4-phosphatidate + 1-18:3-2-16:0-diacylglycerol <-> 1-linoleneoyl-2-lyso-phosphatidate + 1-18:0-2-18:1-3-18:2-triacylglycerol  (z0)
   Genes: NCU02416

549. RXN2T-45-298-45-L2R
   oleoyl-CoA + 1-linoleneoyl-2-lyso-phosphatidate -> CoA + 1-18:1-2-18:3-phosphatidate  (z0)
   Genes: NCU00168 or NCU07741 or NCU06194

550. RXN2T-45-381-45-L2R
   1-18:0-2-20:4-phosphatidate + 1-16:0-2-18:0-diacylglycerol <-> 1-linoleneoyl-2-lyso-phosphatidate + 1-16:0-2-18:0-3-20:0-triacylglycerol  (z0)
   Genes: NCU02416

551. RXN2T-45-300-45-L2R
   1-linoleneoyl-2-lyso-phosphatidate + stearoyl-CoA -> CoA + 1-18:1-2-18:2-phosphatidate  (z0)
   Genes: NCU00168 or NCU07741 or NCU06194

552. RXN2T-45-280-45-L2R
   arachidoyl-CoA + 1-linoleneoyl-2-lyso-phosphatidate -> CoA + 1-18:0-2-20:4-phosphatidate  (z0)
   Genes: NCU00168 or NCU07741 or NCU06194

553. RXN2T-45-377-45-L2R
   1-18:0-2-20:4-phosphatidate + 1-18:3-2-16:0-diacylglycerol <-> 1-18:0-2-18:2-3-18:3-triacylglycerol + 1-oleyl-2-lyso-phosphatidate  (z0)
   Genes: NCU02416

554. RXN2T-45-204-45-L2R
   1-18:0-2-18:2-3-18:3-triacylglycerol + H2O -> 1-18:3-2-18:0-diacylglycerol + linoleate + H+  (z0)
   Genes: NCU03325 or NCU10506 or NCU00761

555. RXN2T-45-323-45-L2R
   1-18:3-2-18:0-diacylglycerol + palmitoyl-CoA -> CoA + 1-16:0-2-18:1-3-18:2-triacylglycerol  (z0)
   Genes: NCU02665

556. RXN2T-45-236-45-L2R
   1-18:3-2-18:0-diacylglycerol + H2O -> mono-linolein + oleate + H+  (z0)

557. RXN2T-45-331-45-L2R
   linoleoyl-CoA + 1-18:3-2-18:0-diacylglycerol -> CoA + 1-18:0-2-18:2-3-18:3-triacylglycerol  (z0)
   Genes: NCU02665

558. RXN2T-45-238-45-L2R
   1-18:3-2-18:0-diacylglycerol + H2O -> mono-olein + linoleate + H+  (z0)

559. RXN2T-45-235-45-L2R
   1-18:3-2-18:0-diacylglycerol + H2O -> mono-lineleolein + H+ + stearate  (z0)

560. RXN2T-45-237-45-L2R
   1-18:3-2-18:0-diacylglycerol + H2O -> glycerol 1-stearate + alpha-linolenate + H+  (z0)

561. RXN2T-45-317-45-L2R
   1-18:3-2-18:0-diacylglycerol + stearoyl-CoA -> CoA + 1-18:0-2-18:1-3-18:2-triacylglycerol  (z0)
   Genes: NCU02665

562. RXN2T-45-216-45-L2R
   1-18:0-2-18:1-3-18:2-triacylglycerol + H2O -> 1-18:1-2-18:1-diacylglycerol + oleate + H+  (z0)
   Genes: NCU03325 or NCU10506 or NCU00761

563. RXN2T-45-214-45-L2R
   1-18:0-2-18:1-3-18:2-triacylglycerol + H2O -> 1-18:3-2-18:0-diacylglycerol + H+ + stearate  (z0)
   Genes: NCU03325 or NCU10506 or NCU00761

564. RXN2T-45-304-45-L2R
   linoleoyl-CoA + 1-oleyl-2-lyso-phosphatidate -> CoA + 1-18:1-2-18:2-phosphatidate  (z0)
   Genes: NCU00168 or NCU07741 or NCU06194

565. RXN2T-45-305-45-L2R
   linoleoyl-CoA + 1-oleyl-2-lyso-phosphatidate -> CoA + 1-18:0-2-18:3-phosphatidate  (z0)
   Genes: NCU00168 or NCU07741 or NCU06194

566. RXN2T-45-360-45-L2R
   1-16:0-2-18:1-phosphatidate + 1-20:0-2-18:0-diacylglycerol <-> 1-16:0-2-18:0-3-20:0-triacylglycerol + 1-oleyl-2-lyso-phosphatidate  (z0)
   Genes: NCU02416

567. RXN2T-45-221-45-L2R
   1-16:0-2-18:0-3-20:0-triacylglycerol + H2O -> 1-20:0-2-18:0-diacylglycerol + palmitate + H+  (z0)
   Genes: NCU03325 or NCU10506 or NCU00761

568. RXN2T-45-358-45-L2R
   1-16:0-2-18:2-phosphatidate + 1-20:0-2-18:0-diacylglycerol <-> 1-linoleyl-2-lyso-phosphatidate + 1-16:0-2-18:0-3-20:0-triacylglycerol  (z0)
   Genes: NCU02416

569. RXN2T-45-306-45-L2R
   oleoyl-CoA + 1-linoleyl-2-lyso-phosphatidate -> CoA + 1-18:1-2-18:2-phosphatidate  (z0)
   Genes: NCU00168 or NCU07741 or NCU06194

570. RXN2T-45-307-45-L2R
   oleoyl-CoA + 1-linoleyl-2-lyso-phosphatidate -> CoA + 1-18:0-2-18:3-phosphatidate  (z0)
   Genes: NCU00168 or NCU07741 or NCU06194

571. RXN2T-45-295-45-L2R
   linoleoyl-CoA + 1-linoleyl-2-lyso-phosphatidate -> CoA + 1-18:1-2-18:3-phosphatidate  (z0)
   Genes: NCU00168 or NCU07741 or NCU06194

572. RXN2T-45-287-45-L2R
   1-linoleyl-2-lyso-phosphatidate + palmitoyl-CoA -> CoA + 1-16:0-2-18:2-phosphatidate  (z0)
   Genes: NCU00168 or NCU07741 or NCU06194

573. RXN2T-45-291-45-L2R
   linoleneoyl-CoA + 1-linoleyl-2-lyso-phosphatidate -> CoA + 1-18:2-2-18:3-phosphatidate  (z0)
   Genes: NCU00168 or NCU07741 or NCU06194

574. RXN2T-45-378-45-L2R
   1-18:0-2-20:4-phosphatidate + 1-18:3-2-16:0-diacylglycerol <-> 1-linoleyl-2-lyso-phosphatidate + 1-18:0-2-18:1-3-18:3-triacylglycerol  (z0)
   Genes: NCU02416

575. RXN2T-45-282-45-L2R
   1-linoleyl-2-lyso-phosphatidate + stearoyl-CoA -> CoA + 1-18:1-2-18:1-phosphatidate  (z0)
   Genes: NCU00168 or NCU07741 or NCU06194

576. RXN2T-45-212-45-L2R
   1-18:0-2-18:1-3-18:3-triacylglycerol + H2O -> 1-18:1-2-18:1-diacylglycerol + linoleate + H+  (z0)
   Genes: NCU03325 or NCU10506 or NCU00761

577. RXN2T-45-211-45-L2R
   1-18:0-2-18:1-3-18:3-triacylglycerol + H2O -> 1-18:3-2-18:1-diacylglycerol + H+ + stearate  (z0)
   Genes: NCU03325 or NCU10506 or NCU00761

578. RXN2T-45-319-45-L2R
   1-18:3-2-18:1-diacylglycerol + stearoyl-CoA -> CoA + 1-18:0-2-18:1-3-18:3-triacylglycerol  (z0)
   Genes: NCU02665

579. RXN2T-45-209-45-L2R
   1-18:0-2-18:1-3-18:3-triacylglycerol + H2O -> 1-18:3-2-18:0-diacylglycerol + oleate + H+  (z0)
   Genes: NCU03325 or NCU10506 or NCU00761

580. RXN2T-45-247-45-L2R
   1-18:3-2-18:1-diacylglycerol + H2O -> mono-linolein + linoleate + H+  (z0)

581. RXN2T-45-324-45-L2R
   1-18:3-2-18:1-diacylglycerol + palmitoyl-CoA -> CoA + 1-16:0-2-18:1-3-18:3-triacylglycerol  (z0)
   Genes: NCU02665

582. RXN2T-45-222-45-L2R
   1-16:0-2-18:0-3-20:0-triacylglycerol + H2O -> arachidate + 1-16:0-2-18:0-diacylglycerol + H+  (z0)
   Genes: NCU03325 or NCU10506 or NCU00761

583. RXN2T-45-241-45-L2R
   1-16:0-2-18:0-diacylglycerol + H2O -> glycerol 1-palmitate + H+ + stearate  (z0)

584. RXN2T-45-327-45-L2R
   linoleneoyl-CoA + 1-16:0-2-18:0-diacylglycerol -> CoA + 1-16:0-2-18:1-3-18:2-triacylglycerol  (z0)
   Genes: NCU02665

585. RXN2T-45-338-45-L2R
   oleoyl-CoA + 1-16:0-2-18:0-diacylglycerol -> CoA + 1-16:0-2-18:0-3-18:1-triacylglycerol  (z0)
   Genes: NCU02665

586. RXN2T-45-218-45-L2R
   1-16:0-2-18:0-3-18:1-triacylglycerol + H2O -> 1-16:0-2-18:0-diacylglycerol + oleate + H+  (z0)
   Genes: NCU03325 or NCU10506 or NCU00761

587. RXN2T-45-220-45-L2R
   1-16:0-2-18:0-3-18:1-triacylglycerol + H2O -> 1-16:0-2-18:1-diacylglycerol + H+ + stearate  (z0)
   Genes: NCU03325 or NCU10506 or NCU00761

588. RXN2T-45-137-45-L2R
   1-16:0-2-18:1-phosphatidylinositol <-> D-myo-inositol 1,2-cyclic phosphate + 1-16:0-2-18:1-diacylglycerol  (z0)
   Genes: NCU09135 or NCU08982

589. RXN2T-45-264-45-L2R
   CDP-choline + 1-16:0-2-18:1-diacylglycerol -> CMP + 1-16:0-2-18:1-phosphatidylcholine + H+  (z0)
   Genes: NCU01993 or NCU03223

590. RXN2T-45-183-45-L2R
   1-16:0-2-18:1-phosphatidylcholine + H2O -> choline + 1-16:0-2-18:1-phosphatidate + H+  (z0)
   Genes: NCU06342 or NCU10400 or NCU03955

591. RXN2T-45-191-45-L2R
   1-16:0-2-18:1-phosphatidate + H2O -> 1-16:0-2-18:1-diacylglycerol + phosphate  (z0)
   Genes: NCU09692

592. RXN2T-45-256-45-L2R
   1-16:0-2-18:1-diacylglycerol + H2O -> mono-olein + palmitate + H+  (z0)

593. RXN-45-9623-45-L2R
   ATP + CoA + palmitate -> AMP + palmitoyl-CoA + diphosphate  (z0)
   Genes: NCU04380 or NCU01654 or NCU06063

594. RXN2T-45-310-45-L2R
   sn-glycerol-3-phosphate + palmitoyl-CoA -> 1-palmitoylglycerol 3-phosphate + CoA  (z0)
   Genes: NCU05985 or NCU11282

595. RXN2T-45-283-45-L2R
   1-palmitoylglycerol 3-phosphate + stearoyl-CoA -> CoA + 1-16:0-2-18:0-phosphatidate  (z0)
   Genes: NCU00168 or NCU07741 or NCU06194

596. RXN2T-45-296-45-L2R
   1-palmitoylglycerol 3-phosphate + linoleoyl-CoA -> CoA + 1-16:0-2-18:2-phosphatidate  (z0)
   Genes: NCU00168 or NCU07741 or NCU06194

597. SERINE-45-C-45-PALMITOYLTRANSFERASE-45-RXN-45-L2R
   palmitoyl-CoA + H+ + L-serine -> CO2 + CoA + 3-dehydrosphinganine  (z0)
   Genes: NCU06870 and NCU00447

598. 3-45-DEHYDROSPHINGANINE-45-REDUCTASE-45-RXN-45-R2L
   3-dehydrosphinganine + NADPH + H+ -> sphinganine + NADP+  (z0)
   Genes: NCU00302

599. RXN3O-45-1380-45-L2R
   sphinganine + NADPH + oxygen + H+ -> NADP+ + 4-hydroxysphinganine + H2O  (z0)
   Genes: NCU06465

600. RXN3O-45-458-45-L2R
   ATP + 4-hydroxysphinganine -> ADP + phytosphingosine-1-P + H+  (z0)
   Genes: NCU07937

601. RXN3O-45-504-45-R2L
   phytosphingosine-1-P + H2O -> 4-hydroxysphinganine + phosphate  (z0)
   Genes: NCU03504

602. SPHINGANINE-45-KINASE-45-RXN-45-L2R
   ATP + sphinganine -> ADP + sphinganine 1-phosphate + H+  (z0)
   Genes: NCU07937

603. DHS-45-PHOSPHATASE-45-RXN-45-L2R
   sphinganine 1-phosphate + H2O -> sphinganine + phosphate  (z0)
   Genes: NCU03504

604. SPHINGANINE-45-1-45-PHOSPHATE-45-ALDOLASE-45-RXN-45-L2R
   sphinganine 1-phosphate -> palmitaldehyde + phosphoryl-ethanolamine  (z0)
   Genes: NCU06761

605. RXN2T-45-460-45-L2R
   NAD+ + palmitaldehyde + H2O -> NADH + palmitate + 2 H+  (z0)
   Genes: NCU00378 or NCU03415 or NCU07053

606. RXN-45-9543-45-L2R
   malonyl-CoA + palmitoyl-CoA + H+ -> CO2 + CoA + 3-oxo-stearoyl-CoA  (z0)

607. RXN-45-9544-45-R2L
   3-oxo-stearoyl-CoA + NADPH + H+ -> 3-hydroxy-stearoyl-CoA + NADP+  (z0)

608. RXN-45-9545-45-L2R
   3-hydroxy-stearoyl-CoA -> trans-2,3-stearoyl-CoA + H2O  (z0)

609. RXN2T-45-457-45-L2R
   trans-2,3-stearoyl-CoA + NADPH <-> oleoyl-CoA + NADP+ + H+  (z0)
   Genes: NCU00655

610. RXN2T-45-278-45-L2R
   oleoyl-CoA + sphingosine -> CoA + sphing-4-enine-18:1-ceramide + H+  (z0)
   Genes: NCU00008 or NCU02468

611. RXN2T-45-339-45-L2R
   oleoyl-CoA + 1-16:0-2-18:2-diacylglycerol -> CoA + 1-16:0-2-18:1-3-18:2-triacylglycerol  (z0)
   Genes: NCU02665

612. RXN2T-45-200-45-L2R
   oleoyl-CoA + H2O -> CoA + oleate + H+  (z0)
   Genes: NCU00580

613. RXN2T-45-297-45-L2R
   oleoyl-CoA + 1-oleyl-2-lyso-phosphatidate -> CoA + 1-18:1-2-18:1-phosphatidate  (z0)
   Genes: NCU00168 or NCU07741 or NCU06194

614. RXN-45-9546-45-R2L
   trans-2,3-stearoyl-CoA + NADPH + H+ -> NADP+ + stearoyl-CoA  (z0)

615. RXN2T-45-321-45-L2R
   1-16:0-2-18:1-diacylglycerol + stearoyl-CoA -> CoA + 1-16:0-2-18:0-3-18:1-triacylglycerol  (z0)
   Genes: NCU02665

616. RXN2T-45-107-45-L2R
   oxygen + stearoyl-CoA -> trans-2,3-stearoyl-CoA + hydrogen peroxide  (z0)

617. RXN2T-45-309-45-L2R
   sn-glycerol-3-phosphate + stearoyl-CoA -> CoA + 1-stearoylglycerol 3-phosphate  (z0)
   Genes: NCU05985 or NCU11282

618. RXN-45-9624-45-L2R
   stearoyl-CoA + H2O -> CoA + H+ + stearate  (z0)
   Genes: NCU00580

619. RXN2T-45-108-45-L2R
   oxygen + palmitoyl-CoA -> trans-hexadec-2-enoyl-CoA + hydrogen peroxide  (z0)

620. RXN2T-45-455-45-R2L
   trans-hexadec-2-enoyl-CoA + NADPH + H+ -> NADP+ + palmitoyl-CoA  (z0)
   Genes: NCU00655

621. PALMITOYL-45-COA-45-HYDROLASE-45-RXN-45-L2R
   palmitoyl-CoA + H2O -> CoA + palmitate + H+  (z0)
   Genes: NCU00580

622. RXN2T-45-322-45-L2R
   1-20:0-2-18:0-diacylglycerol + palmitoyl-CoA -> CoA + 1-16:0-2-18:0-3-20:0-triacylglycerol  (z0)
   Genes: NCU02665

623. RXN2T-45-257-45-L2R
   1-16:0-2-18:1-diacylglycerol + H2O -> glycerol 1-palmitate + oleate + H+  (z0)

624. RXN2T-45-335-45-L2R
   linoleoyl-CoA + 1-16:0-2-18:1-diacylglycerol -> CoA + 1-16:0-2-18:1-3-18:2-triacylglycerol  (z0)
   Genes: NCU02665

625. RXN2T-45-330-45-L2R
   linoleneoyl-CoA + 1-16:0-2-18:1-diacylglycerol -> CoA + 1-16:0-2-18:1-3-18:3-triacylglycerol  (z0)
   Genes: NCU02665

626. RXN2T-45-172-45-L2R
   1-16:0-2-18:1-phosphatidylcholine + H2O -> 1-16:0-2-18:1-diacylglycerol + phosphoryl-choline + H+  (z0)
   Genes: NCU03243

627. RXN2T-45-315-45-L2R
   arachidoyl-CoA + 1-20:0-2-18:0-diacylglycerol -> CoA + 1-16:0-2-18:0-3-24:0-triacylglycerol  (z0)
   Genes: NCU02665

628. RXN2T-45-203-45-L2R
   1-16:0-2-18:0-3-24:0-triacylglycerol + H2O -> 1-16:0-2-18:0-diacylglycerol + H+ + lignocerate  (z0)
   Genes: NCU03325 or NCU10506 or NCU00761

629. RXN2T-45-240-45-L2R
   1-18:3-2-16:0-diacylglycerol + H2O -> glycerol 1-palmitate + alpha-linolenate + H+  (z0)